# Cardiolipin Biosynthesis CL(i-13:0/a-13:0/a-17:0/i-15:0) (SMP0055325, PW056242)

Organism: Homo sapiens
Category: Disease

## Summary
Cardiolipin (CL) is an important component of the inner mitochondrial membrane where it constitutes about 20% of the total lipid composition. It is essential for the optimal function of numerous enzymes that are involved in mitochondrial energy metabolism. (Wikipedia) Cardiolipin biosynthesis occurs mainly in the mitochondria, but there also exists an alternative synthesis route for CDP-diacylglycerol that takes place in the endoplasmic reticulum. This second route may supplement this pathway. All membrane-localized enzymes are coloured dark green in the image. First, dihydroxyacetone phosphate (or glycerone phosphate) from glycolysis is used by the cytosolic enzyme glycerol-3-phosphate dehydrogenase [NAD(+)] to synthesize sn-glycerol 3-phosphate. Second, the mitochondrial outer membrane enzyme glycerol-3-phosphate acyltransferase esterifies an acyl-group to the sn-1 position of sn-glycerol 3-phosphate to form 1-acyl-sn-glycerol 3-phosphate (lysophosphatidic acid or LPA). Third, the enzyme 1-acyl-sn-glycerol-3-phosphate acyltransferase converts LPA into phosphatidic acid (PA or 1,2-diacyl-sn-glycerol 3-phosphate) by esterifying an acyl-group to the sn-2 position of the glycerol backbone. PA is then transferred to the inner mitochondrial membrane to continue cardiolipin synthesis. Fourth, magnesium-dependent phosphatidate cytidylyltransferase catalyzes the conversion of PA into CDP-diacylglycerol. Fifth, CDP-diacylglycerol--glycerol-3-phosphate 3-phosphatidyltransferase synthesizes phosphatidylglycerophosphate (PGP). Sixth, phosphatidylglycerophosphatase and protein-tyrosine phosphatase dephosphorylates PGP to form phosphatidylglycerol (PG). Last, cardiolipin synthase catalyzes the synthesis of cardiolipin by transferring a phosphatidyl group from a second CDP-diacylglycerol to PG. It requires a divalent metal cation cofactor. Newly synthesized cardiolipins undergo remodeling, a process carried out by the enzyme tafazzin. A mutated tafazzin gene disrupts this post-synthetic remodeling and causes Barth syndrome (BTHS), an X-linked human disease (PMID: 16973164). BTHS patients seem to lack acyl specificity and consequently, many potential cardiolipin species can exist (PMID: 16226238).

## Proteins
Phosphatidate cytidylyltransferase 2 (CDS2, O95674); Cardiolipin synthase (CRLS1, Q9UJA2); CDP-diacylglycerol--glycerol-3-phosphate 3-phosphatidyltransferase, mitochondrial (PGS1, Q32NB8); Glycerol-3-phosphate acyltransferase 1, mitochondrial (GPAM, Q9HCL2); Glycerol-3-phosphate dehydrogenase [NAD(+)], cytoplasmic (GPD1, P21695); Phosphatidylglycerophosphatase and protein-tyrosine phosphatase 1 (PTPMT1, Q8WUK0); 1-acyl-sn-glycerol-3-phosphate acyltransferase epsilon (AGPAT5, Q9NUQ2)

## Metabolites
Anteisotridecanoyl-CoA; CDP-DG(a-17:0/i-15:0); CDP-DG(i-13:0/a-13:0); CL(i-13:0/a-13:0/a-17:0/i-15:0); Coenzyme A; Cytidine monophosphate; Cytidine triphosphate; Dihydroxyacetone phosphate; Glycerol 3-phosphate; Hydrogen Ion; Isotridecanoyl-CoA; LPA(i-13:0/0:0); NAD; NADH; PA(i-13:0/a-13:0); PG(i-13:0/a-13:0); PGP(i-13:0/a-13:0); Phosphate; Pyrophosphate; Water

## Steps
1. NADH + Dihydroxyacetone phosphate + Hydrogen Ion => NAD + Glycerol 3-phosphate; catalyst: Glycerol-3-phosphate dehydrogenase [NAD(+)], cytoplasmic (GPD1)
2. Isotridecanoyl-CoA + Glycerol 3-phosphate => Coenzyme A + LPA(i-13:0/0:0); catalyst: Glycerol-3-phosphate acyltransferase 1, mitochondrial (GPAM)
3. Anteisotridecanoyl-CoA + LPA(i-13:0/0:0) => Coenzyme A + PA(i-13:0/a-13:0); catalyst: 1-acyl-sn-glycerol-3-phosphate acyltransferase epsilon (AGPAT5)
4. Cytidine triphosphate + PA(i-13:0/a-13:0) => CDP-DG(i-13:0/a-13:0) + Pyrophosphate; catalyst: Phosphatidate cytidylyltransferase 2 (CDS2); EC 2.7.7.41
5. CDP-DG(i-13:0/a-13:0) + Glycerol 3-phosphate => Cytidine monophosphate + PGP(i-13:0/a-13:0); catalyst: CDP-diacylglycerol--glycerol-3-phosphate 3-phosphatidyltransferase, mitochondrial (PGS1); EC 2.7.8.5
6. PGP(i-13:0/a-13:0) + Water => PG(i-13:0/a-13:0) + Phosphate; catalyst: Phosphatidylglycerophosphatase and protein-tyrosine phosphatase 1 (PTPMT1)
7. CDP-DG(a-17:0/i-15:0) + PG(i-13:0/a-13:0) => Cytidine monophosphate + CL(i-13:0/a-13:0/a-17:0/i-15:0); catalyst: Cardiolipin synthase (CRLS1)

## Linked pathways
Glycolysis via Dihydroxyacetone phosphate

## References
PMID 16678169, PMID 21173190, PMID 22409430, PMID 18238778, PMID 16460752, PMID 24549054, PMID 7772607, PMID 14702039, PMID 17974005